One subsystem of KBase model GCF_000213805.1, a genome-scale metabolic model of Pseudomonas fulva 12-X: 6 reactions and 13 genes.
The model file names no subsystems; reactions are grouped by the subsystem or pathway that their identifiers have in BiGG, VMH, KEGG or MetaCyc, so a group may be only a fragment of its pathway.

reaction | equation | compartment | EC | gene rule | PMID
gamma-L-Glutamyl-L-cysteine:glycine ligase (ADP-forming) | ATP + Glycine + gamma-Glutamylcysteine => ADP + Phosphate + GSH + H+ | cytosol | 6.3.2.3 | PSEFU_RS01605 | -
Glutathione:hydrogen-peroxide oxidoreductase | H2O2 + 2 GSH => 2 H2O + Oxidized glutathione | cytosol | 1.11.1.9 | PSEFU_RS13435 and PSEFU_RS09440 and PSEFU_RS16890 | -
glutathione:NADP+ oxidoreductase | NADP + 2 GSH <=> NADPH + H+ + Oxidized glutathione | cytosol | 1.6.4.2, 1.8.1.7 | PSEFU_RS12010 | -
glutathione gamma-glutamylaminopeptidase | H2O + GSH <=> L-Glutamate + Cys-Gly | cytosol | 2.3.2.2, 3.4.19.13 | PSEFU_RS03995 and PSEFU_RS21965 and PSEFU_RS00825 | -
L-Glutamate:L-cysteine gamma-ligase (ADP-forming) | ATP + L-Glutamate + L-Cysteine => ADP + Phosphate + H+ + gamma-Glutamylcysteine | cytosol | 6.3.2.2 | PSEFU_RS20210 | -
L-cysteinylglycine dipeptidase | H2O + Cys-Gly <=> Glycine + L-Cysteine | cytosol | 3.4.11.1, 3.4.11.2, 3.4.11.23 | (PSEFU_RS22375 and PSEFU_RS17180) or PSEFU_RS16615 or PSEFU_RS09175 | -

Subsystem: Glutathione metabolism